Reactions with no subsystem in an organism or community that the file does not name
Subsystem of lane122s000606_bin.2.s (franciscozorrilla/soil_auxo), a genome-scale metabolic model of an organism or community that the file does not name. It holds 3 reactions and 2 genes.

1. Glutaredoxin reductase (GRXR), EC 1.8.4.2
   Glutaredoxin (oxidized) + 2 Reduced glutathione → Glutaredoxin (reduced) + Oxidized glutathione  (cytosol)
   Genes: NODE_17_length_11994_cov_1_944869_10 or NODE_75_length_7635_cov_1_534798_8
   MetaNetX MNXR100431

2. Thymidine kinase GTPThymidine (TMDK2)
   GTP + Thymidine → DTMP + GDP + H+  (cytosol)

3. Biomass reaction (Growth)
   0.000223 10-Formyltetrahydrofolate + 0.513689 L-Alanine + 0.000223 S-Adenosyl-L-methionine + 0.295792 L-Arginine + 0.241055 L-Asparagine + 0.241055 L-Aspartate + 54.1248 ATP + 0.005205 Calcium + 0.005205 Chloride + 0.000576 CoA + 0.0001 Co2+ + 0.133508 CTP + 0.000709 Copper + 0.09158 L-Cysteine + 0.026166 DATP + 0.027017 DCTP + 0.027017 DGTP + 0.026166 DTTP + 0.000223 FAD + 0.006715 Fe2+ + 0.007808 Iron (Fe3+) + 0.26316 L-Glutamine + 0.26316 L-Glutamate + 0.612638 Glycine + 0.215096 GTP + 48.6015 H2O + 0.094738 L-Histidine + 0.290529 L-Isoleucine + 0.195193 Potassium + 0.450531 L-Leucine + 0.343161 L-Lysine + 0.153686 L-Methionine + 0.008675 Magnesium + 0.000223 5,10-Methylenetetrahydrofolate + 0.000691 Manganese + 0.0001 Menaquinol 8 + 0.001831 NAD+ + 0.000447 NADP+ + 0.185265 L-Phenylalanine + 0.221055 L-Proline + 0.000223 Pyridoxal 5'-phosphate + 0.000223 Riboflavin C17H20N4O6 + 0.215792 L-Serine + 0.004338 Sulfate + 0.000223 5,6,7,8-Tetrahydrofolate + 0.000223 Thiamine diphosphate + 0.253687 L-Threonine + 0.056843 L-Tryptophan + 0.137896 L-Tyrosine + 0.1 Undecaprenyl-diphospho-N-acetylmuramoyl-(N-acetylglucosamine)-L-ala-D-glu-meso-2,6-diaminopimeloyl-D-ala-D-ala + 0.144104 UTP + 0.423162 L-Valine + 0.000341 Zinc → 53.95 ADP + 53.95 H+ + 53.9457 Phosphate + 0.773903 Diphosphate  (cytosol)